Glycosylphosphatidylinositol (GPI)-anchor biosynthesis in an organism or community that the file does not name
Subsystem of ReconX (opencobra/cobratoolbox), a genome-scale metabolic model of an organism or community that the file does not name. It holds 36 reactions and 35 genes.

- 0.1 Dolichyl phosphate D-mannose, human liver homolog + glucosaminyl-acylphosphatidylinositol → 0.1 Dolichol phosphate, human liver homolog + H+ + mannosyl-glucosaminyl-acylphosphatidylinositiol (H2) in the endoplasmic reticulum. GlcN-acylPI mannosyltransferase, endoplasmic reticulum, encoded by '(93183.1) and (54965.1)'. PMID 11226175, 15635094.
- mannosyl-glucosaminyl-acylphosphatidylinositiol (H2) + phosphatidylethanolamine → diglyceride + phosphoethanolaminyl-mannosyl-glucosylaminyl-acylphosphatidylinositol (H5) in the endoplasmic reticulum. H2 phosphoethanolaminyl transferase, endoplasmic reticulum, encoded by '(23556.1) or (23556.2)'. PMID 10574991.
- 0.1 Dolichyl phosphate D-mannose, human liver homolog + phosphoethanolaminyl-mannosyl-glucosylaminyl-acylphosphatidylinositol (H5) → (mannosyl),(phosphoethanolaminyl)-mannosyl-glucosylaminyl-acylphosphatidylinositol (B) + 0.1 Dolichol phosphate, human liver homolog + H+ in the endoplasmic reticulum. H5 mannosyltransferase, endoplasmic reticulum, encoded by '55650.1'. PMID 15623507.
- 0.1 Dolichyl phosphate D-mannose, human liver homolog + (mannosyl),(phosphoethanolaminyl)-mannosyl-glucosylaminyl-acylphosphatidylinositol (B) → 0.1 Dolichol phosphate, human liver homolog + H+ + (dimannosyl),(phosphoethanolaminyl)-mannosyl-glucosylaminyl-acylphosphatidylinositol (H6) in the endoplasmic reticulum. B mannosyltransferase, endoplasmic reticulum, encoded by '9488.1'. PMID 8861954.
- (dimannosyl),(phosphoethanolaminyl)-mannosyl-glucosylaminyl-acylphosphatidylinositol (H6) + phosphatidylethanolamine → diglyceride + (phosphoethanolaminyl-dimannosyl),(phosphoethanolaminyl)-mannosyl-glucosaminyl-acylphosphatidylinositol (H7) in the endoplasmic reticulum. H6 phosphoethanolaminyl transferase, endoplasmic reticulum, encoded by '(84720.2) and (5281.1) or (84720.1) and (5281.2) or (5281.1) and (84720.1) or (84720.2) and (5281.2)'. PMID 10781593, 8463218.
- phosphatidylethanolamine + (phosphoethanolaminyl-dimannosyl),(phosphoethanolaminyl)-mannosyl-glucosaminyl-acylphosphatidylinositol (H7) → diglyceride + {[PE-Man-],[PE-]Man},{PE-}Man-GlcN-acylPI in the endoplasmic reticulum. H7 phosphoethanolaminyl transferase, endoplasmic reticulum, encoded by '(5281.1) and (54872.1) or (5281.2) and (54872.1)'. PMID 15632136.
- 0.1 Dolichyl phosphate D-mannose, human liver homolog + {[PE-Man-],[PE-]Man},{PE-}Man-GlcN-acylPI → 0.1 Dolichol phosphate, human liver homolog + H+ + m[em]3gacpail_hs in the endoplasmic reticulum. H8 mannosyltransferase, endoplasmic reticulum, encoded by '80235.1'. PMID 15208306.
- glycophosphatidylinositol (GPI)-anchored protein precursor + m[em]3gacpail_hs → glycophosphatidylinositol (GPI) signal sequence (C-terminal peptide) + m[em]3gacpail_prot_hs in the endoplasmic reticulum. M4A transamidase, endoplasmic reticulum (EC 2.6.-.-), encoded by '(10026.1) and (8733.1) and (128869.1) and (94005.1)'. PMID 10727241, 11483512, 12802054, 15208306, 9356492, 9468317. EC 2.6.-.- NCD
- 0.1 Dolichyl phosphate D-mannose, human uterine homolog + {[PE-Man-],[PE-]Man},{PE-}Man-GlcN-acylPI → H+ + 0.1 Dolichol phosphate, human uterine homolog + m[em]3gacpail_hs in the endoplasmic reticulum. H8 mannosyltransferase, endoplasmic reticulum, encoded by '80235.1'. PMID 15208306.
- {[PE-Man-],[PE-]Man},{PE-}Man-GlcN-acylPI + glycophosphatidylinositol (GPI)-anchored protein precursor → glycophosphatidylinositol (GPI) signal sequence (C-terminal peptide) + {[(Prot-PE-Man),(PE)-Man],[PE]}-Man-GlcN-acylPI in the endoplasmic reticulum. H8 transamidase, endoplasmic reticulum (EC 2.6.-.-), encoded by '(10026.1) and (8733.1) and (128869.1) and (94005.1) and (51604.1)'. PMID 10727241, 11483512, 12802054, 15632136, 9356492, 9468317. EC 2.6.-.- NCD
- H2O + {[(Prot-PE-Man),(PE)-Man],[PE]}-Man-GlcN-acylPI → H+ + deacylated-glycophosphatidylinositol (GPI)-anchored protein + palmitate in the endoplasmic reticulum. Glycophosphatidylinositol (GPI) deacylase, endoplasmic reticulum, encoded by '80055.1'. PMID 14734546.
- 0.1 Dolichyl phosphate D-mannose, human liver homolog + (phosphoethanolaminyl-dimannosyl),(phosphoethanolaminyl)-mannosyl-glucosaminyl-acylphosphatidylinositol (H7) → 0.1 Dolichol phosphate, human liver homolog + H+ + ({[(mannosyl),(phosphoethanolaminyl)]-dimannosyl},{phosphoethanolaminyl})-mannosyl-glucosaminyl-acylphosphatidylinositol (M4B) in the endoplasmic reticulum. H7 mannosyltransferase, endoplasmic reticulum, encoded by '80235.1'. PMID 15208306.
- phosphatidylethanolamine + ({[(mannosyl),(phosphoethanolaminyl)]-dimannosyl},{phosphoethanolaminyl})-mannosyl-glucosaminyl-acylphosphatidylinositol (M4B) → diglyceride + m[em]3gacpail_hs in the endoplasmic reticulum. M4B phosphoethanolaminyl transferase, endoplasmic reticulum, encoded by '(5281.1) and (54872.1) or (5281.2) and (54872.1)'. PMID 15208306, 15632136.
- ({[(mannosyl),(phosphoethanolaminyl)]-dimannosyl},{phosphoethanolaminyl})-mannosyl-glucosaminyl-acylphosphatidylinositol (M4B) + glycophosphatidylinositol (GPI)-anchored protein precursor → glycophosphatidylinositol (GPI) signal sequence (C-terminal peptide) + ({[(mannosyl),(phosphoethanolaminyl)]-dimannosyl},{phosphoethanolaminyl})-mannosyl-glucosaminyl-acylphosphatidylinositol-Protein (M4B) in the endoplasmic reticulum. M4B transamidase, endoplasmic reticulum (EC 2.6.-.-), encoded by '(10026.1) and (128869.1) and (8733.1) and (94005.1) and (51604.1)'. PMID 10727241, 11483512, 12802054, 15208306, 9356492, 9468317. EC 2.6.-.- NCD
- 0.1 Dolichyl phosphate D-mannose, human uterine homolog + (phosphoethanolaminyl-dimannosyl),(phosphoethanolaminyl)-mannosyl-glucosaminyl-acylphosphatidylinositol (H7) → H+ + 0.1 Dolichol phosphate, human uterine homolog + ({[(mannosyl),(phosphoethanolaminyl)]-dimannosyl},{phosphoethanolaminyl})-mannosyl-glucosaminyl-acylphosphatidylinositol (M4B) in the endoplasmic reticulum. H7 mannosyltransferase, endoplasmic reticulum, encoded by '80235.1'. PMID 15208306.
- (phosphoethanolaminyl-dimannosyl),(phosphoethanolaminyl)-mannosyl-glucosaminyl-acylphosphatidylinositol (H7) + glycophosphatidylinositol (GPI)-anchored protein precursor → glycophosphatidylinositol (GPI) signal sequence (C-terminal peptide) + (phosphoethanolaminyl-dimannosyl),(phosphoethanolaminyl)-mannosyl-glucosaminyl-acylphosphatidylinositol in the endoplasmic reticulum. H7'TAer (EC 2.6.-.-), encoded by '(10026.1) and (8733.1) and (128869.1) and (94005.1) and (51604.1)'. PMID 10727241, 11483512, 12802054, 15632136, 9356492, 9468317. EC 2.6.-.- NCD
- H2O + (phosphoethanolaminyl-dimannosyl),(phosphoethanolaminyl)-mannosyl-glucosaminyl-acylphosphatidylinositol → H+ + deacylated-(phosphoethanolaminyl-dimannosyl),(phosphoethanolaminyl)-mannosyl-glucosaminyl-acylphosphatidylinositol + palmitate in the endoplasmic reticulum. Glycophosphatidylinositol (GPI) deacylase, endoplasmic reticulum, encoded by '80055.1'. PMID 14734546.
- 0.1 Dolichyl phosphate D-mannose, human liver homolog + (dimannosyl),(phosphoethanolaminyl)-mannosyl-glucosylaminyl-acylphosphatidylinositol (H6) → 0.1 Dolichol phosphate, human liver homolog + H+ + (trimannosyl),(phosphoethanolaminyl)-mannosyl-glucosaminyl-acylphosphatidylinositol (M4C) in the endoplasmic reticulum. H6 mannosyltransferase, endoplasmic reticulum, encoded by '80235.1'. PMID 15208306.
- phosphatidylethanolamine + (trimannosyl),(phosphoethanolaminyl)-mannosyl-glucosaminyl-acylphosphatidylinositol (M4C) → diglyceride + ({[(mannosyl),(phosphoethanolaminyl)]-dimannosyl},{phosphoethanolaminyl})-mannosyl-glucosaminyl-acylphosphatidylinositol (M4B) in the endoplasmic reticulum. M4C phosphoethanolaminyl transferase, endoplasmic reticulum, encoded by '(84720.2) and (5281.2) or (5281.1) and (84720.1) or (84720.1) and (5281.2) or (84720.2) and (5281.1)'. PMID 15208306, 15632136.
- (dimannosyl),(phosphoethanolaminyl)-mannosyl-glucosylaminyl-acylphosphatidylinositol (H6) + 0.1 Dolichyl phosphate D-mannose, human uterine homolog → H+ + 0.1 Dolichol phosphate, human uterine homolog + (trimannosyl),(phosphoethanolaminyl)-mannosyl-glucosaminyl-acylphosphatidylinositol (M4C) in the endoplasmic reticulum. H6 mannosyltransferase, endoplasmic reticulum, encoded by '80235.1'. PMID 15208306.
- (mannosyl),(phosphoethanolaminyl)-mannosyl-glucosylaminyl-acylphosphatidylinositol (B) + 0.1 Dolichyl phosphate D-mannose, human uterine homolog → H+ + (dimannosyl),(phosphoethanolaminyl)-mannosyl-glucosylaminyl-acylphosphatidylinositol (H6) + 0.1 Dolichol phosphate, human uterine homolog in the endoplasmic reticulum. B mannosyltransferase, endoplasmic reticulum, encoded by '9488.1'. PMID 8861954.
- 0.1 Dolichyl phosphate D-mannose, human uterine homolog + phosphoethanolaminyl-mannosyl-glucosylaminyl-acylphosphatidylinositol (H5) → (mannosyl),(phosphoethanolaminyl)-mannosyl-glucosylaminyl-acylphosphatidylinositol (B) + H+ + 0.1 Dolichol phosphate, human uterine homolog in the endoplasmic reticulum. H5 mannosyltransferase, endoplasmic reticulum, encoded by '55650.1'. PMID 15623507.
- 0.1 Dolichyl phosphate D-mannose, human liver homolog + mannosyl-glucosaminyl-acylphosphatidylinositiol (H2) → 0.1 Dolichol phosphate, human liver homolog + H+ + dimannosyl-glucosaminyl-acylphosphatidylinositol (H3) in the endoplasmic reticulum. H2 mannosyltransferase, endoplasmic reticulum, encoded by '55650.1'. PMID 15623507.
- phosphatidylethanolamine + dimannosyl-glucosaminyl-acylphosphatidylinositol (H3) → (mannosyl),(phosphoethanolaminyl)-mannosyl-glucosylaminyl-acylphosphatidylinositol (B) + diglyceride in the endoplasmic reticulum. H3 phosphoethanolaminyl transferase, endoplasmic reticulum, encoded by '(23556.1) or (23556.2)'. PMID 10574991.
- 0.1 Dolichyl phosphate D-mannose, human liver homolog + dimannosyl-glucosaminyl-acylphosphatidylinositol (H3) → 0.1 Dolichol phosphate, human liver homolog + H+ + trimannosyl-glucosaminyl-acylphosphatidylinositol (H4) in the endoplasmic reticulum. H3 mannosyltransferase, endoplasmic reticulum, encoded by '9488.1'. PMID 8861954.
- phosphatidylethanolamine + trimannosyl-glucosaminyl-acylphosphatidylinositol (H4) → diglyceride + phosphoethanolaminyl-trimannosyl-glucosaminyl-acylphosphatidylinositol (H6') in the endoplasmic reticulum. H4 phosphoethanolaminyl transferase, endoplasmic reticulum, encoded by '(84720.2) and (5281.1) or (84720.1) and (5281.2) or (5281.1) and (84720.1) or (84720.2) and (5281.2)'. PMID 10781593, 8463218.
- phosphatidylethanolamine + phosphoethanolaminyl-trimannosyl-glucosaminyl-acylphosphatidylinositol (H6') → diglyceride + (phosphoethanolaminyl-mannosyl),(phosphoethanolaminyl)-dimannosyl-glucosaminyl-acylphosphatidylinositol (H7') in the endoplasmic reticulum. H6'ET2er, encoded by '(5281.1) and (54872.1) or (5281.2) and (54872.1)'. PMID 15632136.
- phosphatidylethanolamine + (phosphoethanolaminyl-mannosyl),(phosphoethanolaminyl)-dimannosyl-glucosaminyl-acylphosphatidylinositol (H7') → diglyceride + {[PE-Man-],[PE-]Man},{PE-}Man-GlcN-acylPI in the endoplasmic reticulum. H7'ETer, encoded by '(23556.1) or (23556.2)'. PMID 10574991.
- phosphatidylethanolamine + phosphoethanolaminyl-trimannosyl-glucosaminyl-acylphosphatidylinositol (H6') → diglyceride + (phosphoethanolaminyl-dimannosyl),(phosphoethanolaminyl)-mannosyl-glucosaminyl-acylphosphatidylinositol (H7) in the endoplasmic reticulum. H6'ETer, encoded by '(23556.1) or (23556.2)'. PMID 10574991.
- phosphatidylethanolamine + trimannosyl-glucosaminyl-acylphosphatidylinositol (H4) → (dimannosyl),(phosphoethanolaminyl)-mannosyl-glucosylaminyl-acylphosphatidylinositol (H6) + diglyceride in the endoplasmic reticulum. H4 phosphoethanolaminyl transferase, endoplasmic reticulum, encoded by '(23556.1) or (23556.2)'. PMID 10574991.
- 0.1 Dolichyl phosphate D-mannose, human uterine homolog + dimannosyl-glucosaminyl-acylphosphatidylinositol (H3) → H+ + 0.1 Dolichol phosphate, human uterine homolog + trimannosyl-glucosaminyl-acylphosphatidylinositol (H4) in the endoplasmic reticulum. H3 mannosyltransferase, endoplasmic reticulum, encoded by '9488.1'. PMID 8861954.
- 0.1 Dolichyl phosphate D-mannose, human uterine homolog + mannosyl-glucosaminyl-acylphosphatidylinositiol (H2) → H+ + 0.1 Dolichol phosphate, human uterine homolog + dimannosyl-glucosaminyl-acylphosphatidylinositol (H3) in the endoplasmic reticulum. H2 mannosyltransferase, endoplasmic reticulum, encoded by '55650.1'. PMID 15623507.
- 0.1 Dolichyl phosphate D-mannose, human uterine homolog + glucosaminyl-acylphosphatidylinositol → H+ + 0.1 Dolichol phosphate, human uterine homolog + mannosyl-glucosaminyl-acylphosphatidylinositiol (H2) in the endoplasmic reticulum. GlcN-acylPI mannosyltransferase, endoplasmic reticulum, encoded by '(93183.1) and (54965.1)'. PMID 11226175, 15635094.
- phosphatidylinositol + UDP-N-acetyl-D-glucosamine → H+ + UDP + N-Acetyl-D-glucosaminylphosphatidylinositol in the cytosol. Phosphatidylinositol N-acetylglucosaminyltransferase (EC 2.4.1.198), encoded by '(5279.1) and (51227.1) and (5283.1) and (5277.2) and (9091.1) and (8818.2) or (5279.1) and (51227.1) and (9091.1) and (5277.2) and (5283.1) and (8818.1) or (5279.1) and (9091.2) and (51227.2) and (5277.3) and (5283.1) and (8818.2) or (51227.1) and (5277.1) and (5283.1) and (9091.1) and (8818.2) and (5279.2) or (5279.1) and (51227.2) and (9091.2) and (5277.1) and (5283.1) and (8818.1) or (51227.1) and (9091.2) and (5277.3) and (5283.1) and (8818.2) and (5279.2) or (9091.2) and (51227.2) and (5277.1) and (5283.1) and (5279.2) and (8818.1) or (5279.1) and (51227.3) and (9091.2) and (5277.1) and (5283.1) and (8818.1) or (5279.1) and (9091.2) and (51227.2) and (5277.1) and (5283.1) and (8818.2) or (5279.1) and (51227.3) and (5277.1) and (5283.1) and (9091.1) and (8818.1) or (51227.1) and (5283.1) and (9091.1) and (5277.2) and (5279.2) and (8818.1) or (51227.3) and (9091.2) and (5283.1) and (5277.2) and (8818.2) and (5279.2) or (9091.2) and (51227.2) and (5277.1) and (5283.1) and (8818.2) and (5279.2) or (5279.1) and (51227.1) and (5277.3) and (5283.1) and (9091.1) and (8818.2) or (5279.1) and (51227.2) and (5277.3) and (5283.1) and (9091.1) and (8818.2) or (51227.1) and (5277.1) and (5283.1) and (9091.1) and (5279.2) and (8818.1) or (51227.2) and (9091.2) and (5277.3) and (5283.1) and (8818.1) and (5279.2) or (51227.3) and (9091.2) and (5277.1) and (5283.1) and (8818.2) and (5279.2) or (5279.1) and (51227.1) and (9091.2) and (5283.1) and (5277.2) and (8818.2) or (9091.2) and (51227.2) and (5277.3) and (5283.1) and (5279.2) and (8818.2) or (51227.2) and (5283.1) and (9091.1) and (5277.2) and (8818.1) and (5279.2) or (5279.1) and (51227.1) and (5277.1) and (5283.1) and (9091.1) and (8818.1) or (51227.3) and (5277.1) and (9091.1) and (5283.1) and (5279.2) and (8818.2) or (51227.2) and (5283.1) and (5277.2) and (9091.1) and (8818.2) and (5279.2) or (5279.1) and (9091.2) and (51227.2) and (5283.1) and (5277.2) and (8818.2) or (5279.1) and (51227.3) and (5277.3) and (5283.1) and (9091.1) and (8818.1) or (5279.1) and (51227.1) and (9091.2) and (5277.3) and (5283.1) and (8818.1) or (5279.1) and (51227.3) and (9091.1) and (5277.2) and (5283.1) and (8818.2) or (51227.3) and (5277.3) and (5283.1) and (9091.1) and (8818.1) and (5279.2) or (51227.3) and (9091.2) and (5277.3) and (5283.1) and (5279.2) and (8818.2) or (51227.3) and (5283.1) and (5277.2) and (9091.1) and (8818.1) and (5279.2) or (5279.1) and (51227.2) and (5277.3) and (9091.1) and (5283.1) and (8818.1) or (5279.1) and (51227.1) and (5277.3) and (5283.1) and (9091.1) and (8818.1) or (5279.1) and (51227.1) and (5277.1) and (9091.1) and (5283.1) and (8818.2) or (51227.1) and (5283.1) and (5277.2) and (9091.1) and (5279.2) and (8818.2) or (5279.1) and (51227.3) and (9091.2) and (5277.1) and (5283.1) and (8818.2) or (5279.1) and (9091.2) and (51227.2) and (5277.3) and (5283.1) and (8818.1) or (51227.3) and (9091.2) and (5283.1) and (5277.2) and (5279.2) and (8818.1) or (5279.1) and (51227.1) and (9091.2) and (5277.1) and (5283.1) and (8818.1) or (5279.1) and (51227.2) and (5277.1) and (9091.1) and (5283.1) and (8818.2) or (5279.1) and (51227.1) and (9091.2) and (5277.1) and (5283.1) and (8818.2) or (51227.3) and (5279.1) and (9091.2) and (5277.3) and (5283.1) and (8818.1) or (5279.1) and (51227.3) and (5277.1) and (5283.1) and (9091.1) and (8818.2) or (5279.1) and (51227.3) and (5277.3) and (5283.1) and (9091.1) and (8818.2) or (51227.3) and (9091.2) and (5277.1) and (5283.1) and (5279.2) and (8818.1) or (51227.2) and (5277.1) and (5283.1) and (9091.1) and (8818.2) and (5279.2) or (51227.3) and (5277.1) and (5283.1) and (9091.1) and (8818.1) and (5279.2) or (5279.1) and (51227.3) and (5283.1) and (5277.2) and (9091.1) and (8818.1) or (51227.3) and (9091.2) and (5277.3) and (5283.1) and (5279.2) and (8818.1) or (5279.1) and (51227.1) and (9091.2) and (5277.3) and (5283.1) and (8818.2) or (5279.1) and (51227.2) and (5277.1) and (9091.1) and (5283.1) and (8818.1) or (51227.2) and (9091.2) and (5277.2) and (5283.1) and (8818.1) and (5279.2) or (51227.2) and (5277.1) and (5283.1) and (9091.1) and (8818.1) and (5279.2) or (51227.3) and (9091.1) and (5283.1) and (5277.2) and (5279.2) and (8818.2) or (51227.1) and (9091.2) and (5277.1) and (5283.1) and (5279.2) and (8818.1) or (5279.1) and (51227.3) and (9091.2) and (5283.1) and (5277.2) and (8818.1) or (51227.1) and (9091.2) and (5283.1) and (5277.2) and (8818.1) and (5279.2) or (51227.1) and (9091.2) and (5277.1) and (5283.1) and (8818.2) and (5279.2) or (51227.3) and (5277.3) and (9091.1) and (5283.1) and (5279.2) and (8818.2) or (51227.1) and (9091.2) and (5277.3) and (5283.1) and (5279.2) and (8818.1) or (5279.1) and (51227.3) and (9091.2) and (5277.3) and (5283.1) and (8818.2) or (5279.1) and (51227.2) and (5283.1) and (9091.1) and (5277.2) and (8818.1) or (51227.2) and (5277.3) and (9091.1) and (5283.1) and (8818.2) and (5279.2) or (9091.2) and (51227.2) and (5283.1) and (5277.2) and (5279.2) and (8818.2) or (51227.1'. PMID 10814524, 10907851, 11331941, 11418246, 12655644, 7680492, 8193350, 8407896, 8806613, 9325057, 9463366.
- H2O + N-Acetyl-D-glucosaminylphosphatidylinositol → acetate + 6-(alpha-D-glucosaminyl)-1-phosphatidyl-1D-myo-inositol in the cytosol. N-acetylglucosaminylphosphatidylinositol deacetylase (EC 3.5.1.89), encoded by '9487.1'. PMID 10085243, 14742432.
- 6-(alpha-D-glucosaminyl)-1-phosphatidyl-1D-myo-inositol + Palmitoyl-CoA (n-C16:0CoA) → CoA + glucosaminyl-acylphosphatidylinositol in the cytosol. Glucosaminylphosphatidyl inositol acetyltransferase (EC 2.3.-.-), encoded by '284098.1'. PMID 14517336. EC 2.3.-.- NCD

Genes: '9487.1', '9488.1', '284098.1', '80055.1', ', 93183.1, 54965.1, 23556.1, 23556.2, '55650.1', 84720.2, 5281.1, 84720.1, 5281.2, 54872.1, '80235.1', 10026.1, 8733.1, 128869.1, 94005.1, 51604.1, 5279.1, 51227.1, 5283.1, 5277.2, 9091.1, 8818.2, 8818.1, 9091.2, 51227.2, 5277.3, 5277.1, 5279.2, 51227.3, 51227.1'